One subsystem of 1018 (emmaatlls/git_repository_emma), a genome-scale metabolic model of an organism or community that the file does not name: 5 reactions and 7 genes.
The model file names no subsystems; reactions are grouped by the subsystem or pathway that their identifiers have in BiGG, VMH, KEGG or MetaCyc, so a group may be only a fragment of its pathway.

1. Nitronate Monooxygenase
   Ethanolamine + Reduced FMN + O2 => Acetaldehyde + FMN C17H19N4O9P + Nitrite + 6 H+  (cytosol)
   Genes: ALHEKM_01099 or ALHEKM_02853

2. Peroxidase (multiple substrates), EC 1.11.1.21, 1.11.1.6, 1.11.1.7
   Hydrogen peroxide + Methanol => Formaldehyde + 2 H2O  (cytosol)
   Genes: ALHEKM_03412

3. Aldehyde dehydrogenase  formaldehyde  NAD, EC 1.2.1.46
   Formaldehyde + H2O + NAD+ => Formate + 2 H+ + NADH  (cytosol)
   Genes: ALHEKM_00219 or ALHEKM_01775

4. CMCBTFL
   Carboxymycobactin T (R=8 carbon, final carbon is carboxyl group) [cytosol] + Iron (Fe3+) [extracellular space] => Iron(III) chelated carboxymycobactin T (R=8 carbon, final carbon is carboxyl group) [cytosol]
   Genes: ALHEKM_03056 and ALHEKM_04182

5. CMCBTFU
   Iron(III) chelated carboxymycobactin T (R=8 carbon, final carbon is carboxyl group) => Carboxymycobactin T (R=8 carbon, final carbon is carboxyl group) + Iron (Fe3+) + H+  (cytosol)
   Genes: ALHEKM_03056 and ALHEKM_04182

Subsystem: Redox Metabolism